Histidine metabolism in an organism or community that the file does not name
Subsystem of SRR9222047.asm1 (Gibbons-Lab/2021_microbiome_course_data), a genome-scale metabolic model of an organism or community that the file does not name. It holds 14 reactions and 13 genes.
The model file names no subsystems; reactions are grouped by the subsystem or pathway that their identifiers have in BiGG, VMH, KEGG or MetaCyc, so a group may be only a fragment of its pathway.

1. Allantoate amidinohydrolase  reversible (ALLTAHr), EC 3.5.3.4
   Allantoate + H2O ⇌ (-)-Ureidoglycolate + Urea  (cytosol)

2. Phosphoribosylpyrophosphate synthetase (PRPPS), EC 2.7.6.1
   ATP + Alpha-D-Ribose 5-phosphate ⇌ AMP + H+ + 5-Phospho-alpha-D-ribose 1-diphosphate  (cytosol)
   Genes: k141_13_46 or k141_14_4

3. ATP phosphoribosyltransferase (ATPPRT), EC 2.4.2.17
   ATP + 5-Phospho-alpha-D-ribose 1-diphosphate → Diphosphate + 1-(5-Phosphoribosyl)-ATP  (cytosol)
   Genes: k141_35_446

4. Phosphoribosyl-ATP pyrophosphatase (PRATPP), EC 3.6.1.31
   H2O + 1-(5-Phosphoribosyl)-ATP → H+ + Diphosphate + 1-(5-Phosphoribosyl)-AMP  (cytosol)
   Genes: k141_35_447 or k141_35_452 or k141_35_453

5. Phosphoribosyl-AMP cyclohydrolase (PRAMPC), EC 3.5.4.19
   H2O + 1-(5-Phosphoribosyl)-AMP → 1-(5-Phosphoribosyl)-5-[(5-phosphoribosylamino)methylideneamino]imidazole-4-carboxamide  (cytosol)
   Genes: k141_35_447 or k141_35_452

6. 1-(5-phosphoribosyl)-5-[(5-phosphoribosylamino)methylideneamino)imidazole-4-carboxamide isomerase (PRMICI), EC 5.3.1.16
   1-(5-Phosphoribosyl)-5-[(5-phosphoribosylamino)methylideneamino]imidazole-4-carboxamide ⇌ 5-[(5-phospho-1-deoxyribulos-1-ylamino)methylideneamino]-1-(5-phosphoribosyl)imidazole-4-carboxamide  (cytosol)
   Genes: k141_35_450 or k141_35_451

7. Imidazole-glycerol-3-phosphate synthase (IG3PS), EC 2.4.2.-, 4.1.3.-
   L-Glutamine + 5-[(5-phospho-1-deoxyribulos-1-ylamino)methylideneamino]-1-(5-phosphoribosyl)imidazole-4-carboxamide → 5-Amino-1-(5-Phospho-D-ribosyl)imidazole-4-carboxamide + D-erythro-1-(Imidazol-4-yl)glycerol 3-phosphate + L-Glutamate + H+  (cytosol)
   Genes: k141_35_451 or (k141_35_449 and k141_35_451)

8. Imidazoleglycerol-phosphate dehydratase (IGPDH), EC 4.2.1.19
   D-erythro-1-(Imidazol-4-yl)glycerol 3-phosphate → H2O + 3-(Imidazol-4-yl)-2-oxopropyl phosphate  (cytosol)
   Genes: k141_35_448

9. Histidinol-phosphate transaminase (HSTPT), EC 2.6.1.9
   L-Glutamate + 3-(Imidazol-4-yl)-2-oxopropyl phosphate → 2-Oxoglutarate + L-Histidinol phosphate  (cytosol)
   Genes: k141_13_75 or k141_35_444

10. Histidinol-phosphatase (HISTP), EC 3.1.3.15
   H2O + L-Histidinol phosphate → L-Histidinol + Phosphate  (cytosol)
   Genes: k141_35_448 or k141_7_139

11. Histidinol dehydrogenase, cytosol (HDH), EC 1.1.1.23
   H2O + L-Histidinol + 2 NAD+ → 3 H+ + L-Histidine + 2 NADH  (cytosol)
   Genes: k141_35_447

12. Histidinol dehydrogenase (HISTD), EC 1.1.1.23
   H2O + L-Histidinol + 2 NAD+ → 3 H+ + L-Histidine + 2 NADH  (cytosol)
   Genes: k141_35_447

13. Histidinol dehydrogenase step (Histidinal forming) (HISTDa)
   L-Histidinol + NAD+ ⇌ H+ + L-histidinal + NADH  (cytosol)
   Genes: k141_35_447

14. Histidinol dehydrogenase (histidine forming) (HISTDb)
   H2O + L-histidinal + NAD+ → 2 H+ + L-Histidine + NADH  (cytosol)
   Genes: k141_35_447

Genes: k141_35_446, k141_35_447, k141_35_448, k141_7_139, k141_13_75, k141_35_444, k141_35_451, k141_35_449, k141_35_452, k141_35_453, k141_35_450, k141_13_46, k141_14_4